Monobactam biosynthesis - Pseudomonas syringae pv. tagetis
KEGG pathway psyi00261
Organism: Pseudomonas syringae pv. tagetis (Prokaryotes > Bacteria > other Gammaproteobacteria > Pseudomonas)
Projected from a reference pathway through KEGG orthologs, so not all of it need apply to this organism.
Class: Metabolism > Biosynthesis of other secondary metabolites

## Reactions
  L-4-Hydroxyphenylglycine + L-Arginine + L-Serine => Nocardicin G. 5 ATP + 3 L-4-Hydroxyphenylglycine + L-Arginine + L-Serine + H2O <=> 5 AMP + 5 Diphosphate + Nocardicin G + L-4-Hydroxyphenylglycyl-L-arginine (R10880). Catalysed by MbtH protein: MME58_09990.
  L-Aspartate => 4-Phospho-L-aspartate. ATP + L-Aspartate <=> ADP + 4-Phospho-L-aspartate (R00480, EC 2.7.2.4). Catalysed by aspartate kinase: MME58_18260.
  Sulfate => Adenylyl sulfate. ATP + Sulfate <=> Diphosphate + Adenylyl sulfate (R00529, EC 2.7.7.4). Catalysed by bifunctional enzyme CysN/CysC: cysN (MME58_21090); sulfate adenylyltransferase subunit 2: cysD (MME58_21095).
  Pyruvate + L-Aspartate 4-semialdehyde => (2S,4S)-4-Hydroxy-2,3,4,5-tetrahydrodipicolinate. L-Aspartate 4-semialdehyde + Pyruvate <=> (2S,4S)-4-Hydroxy-2,3,4,5-tetrahydrodipicolinate + H2O (R10147, EC 4.3.3.7). Catalysed by 4-hydroxy-tetrahydrodipicolinate synthase: dapA (MME58_07435), MME58_07865, dapA (MME58_17935).
  (2S,4S)-4-Hydroxy-2,3,4,5-tetrahydrodipicolinate => 2,3,4,5-Tetrahydrodipicolinate. 2,3,4,5-Tetrahydrodipicolinate + NAD+ + H2O <=> (2S,4S)-4-Hydroxy-2,3,4,5-tetrahydrodipicolinate + NADH + H+ (R04198, EC 1.17.1.8). Catalysed by 4-hydroxy-tetrahydrodipicolinate reductase: dapB (MME58_21435).
  (2S,4S)-4-Hydroxy-2,3,4,5-tetrahydrodipicolinate => 2,3,4,5-Tetrahydrodipicolinate. 2,3,4,5-Tetrahydrodipicolinate + NADP+ + H2O <=> (2S,4S)-4-Hydroxy-2,3,4,5-tetrahydrodipicolinate + NADPH + H+ (R04199, EC 1.17.1.8). Catalysed by 4-hydroxy-tetrahydrodipicolinate reductase: dapB.
  Tabtoxinine-beta-lactam => N1-Acetyl-tabtoxinine-beta-lactam. Acetyl-CoA + Tabtoxinine-beta-lactam <=> CoA + N1-Acetyl-tabtoxinine-beta-lactam (R10893, EC 2.3.1.-). Catalysed by acetyltransferase: MME58_22730.

## Other genes on the map
  asd (MME58_10195): aspartate-semialdehyde dehydrogenase [K00133; EC 1.2.1.11]
